# Cardiolipin Biosynthesis CL(13:0/14:0/a-17:0/a-17:0) (SMP0666392)

Organism: Rattus norvegicus
Category: Metabolite Pathway / Metabolic
Propagated by homology from SMP0225704

## Summary
Cardiolipin (CL) is an important component of the inner mitochondrial membrane where it constitutes about 20% of the total lipid composition. It is essential for the optimal function of numerous enzymes that are involved in mitochondrial energy metabolism (Wikipedia). Cardiolipin biosynthesis occurs mainly in the mitochondria, but there also exists an alternative synthesis route for CDP-diacylglycerol that takes place in the endoplasmic reticulum. This second route may supplement this pathway. All membrane-localized enzymes are coloured dark green in the image. First, dihydroxyacetone phosphate (or glycerone phosphate) from glycolysis is used by the cytosolic enzyme glycerol-3-phosphate dehydrogenase [NAD(+)] to synthesize sn-glycerol 3-phosphate. Second, the mitochondrial outer membrane enzyme glycerol-3-phosphate acyltransferase esterifies an acyl-group to the sn-1 position of sn-glycerol 3-phosphate to form 1-acyl-sn-glycerol 3-phosphate (lysophosphatidic acid or LPA). Third, the enzyme 1-acyl-sn-glycerol-3-phosphate acyltransferase converts LPA into phosphatidic acid (PA or 1,2-diacyl-sn-glycerol 3-phosphate) by esterifying an acyl-group to the sn-2 position of the glycerol backbone. PA is then transferred to the inner mitochondrial membrane to continue cardiolipin synthesis. Fourth, magnesium-dependent phosphatidate cytidylyltransferase catalyzes the conversion of PA into CDP-diacylglycerol. Fifth, CDP-diacylglycerol--glycerol-3-phosphate 3-phosphatidyltransferase synthesizes phosphatidylglycerophosphate (PGP). Sixth, phosphatidylglycerophosphatase and protein-tyrosine phosphatase dephosphorylates PGP to form phosphatidylglycerol (PG). Last, cardiolipin synthase catalyzes the synthesis of cardiolipin by transferring a phosphatidyl group from a second CDP-diacylglycerol to PG. It requires a divalent metal cation cofactor.

## References
PMID 15057822, PMID 22673903, PMID 15489334, PMID 15632090